One subsystem of Generated by homology with MetaCyc database (JunGeng/Microbiota-D3), a genome-scale metabolic model of Bacteroides xylanisolvens: 3 reactions and 3 genes.

reaction | equation | compartment | EC | gene rule | PMID
NADP-dependent methylene tetrahydrofolate dehydrogenase;NADP+-dependent methylenetetrahydrofolate dehydrogenase;NADP-dependent methylenetetrahydrofolate dehydrogenase;5,10-methylenetetrahydrofolate:NADP+ oxidoreductase | (-)CH2H4folate + NADP+ <-> 5-10-METHENYL-THF-GLU-N + NADPH | system | 1.5.1.5 | folD | -
methenyl tetrahydrofolate cyclohydrolase;methenyltetrahydrofolate cyclohydrolase;5,10-methenyltetrahydrofolate 5-hydrolase (decyclizing);5,10-methenyl-tetrahydropteroyl-[gamma-Glu] 5-hydrolase (decyclizing) | 5-10-METHENYL-THF-GLU-N + H2O <-> FORMYL-THF-GLU-N + H+ | system | 3.5.4.9 | folD or WP_008645757.1 | -
10-formyltetrahydrofolate hydrolase;formyltetrahydrofolate deformylase | FORMYL-THF-GLU-N + H2O -> formate + H+ + H4PteGlun | system | 3.5.1.10 | WP_004297049.1 | -

Subsystem: formaldehyde oxidation VII (THF pathway)